One subsystem of Ruminococcus flavefaciens_17 (ewi-byte/CowmunityModel), a genome-scale metabolic model of Ruminococcus flavefaciens 17: 3 reactions and 2 genes.
The model file names no subsystems; reactions are grouped by the subsystem or pathway that their identifiers have in BiGG, VMH, KEGG or MetaCyc, so a group may be only a fragment of its pathway.

reaction | equation | compartment | EC | gene rule | PMID
4-hydroxy-2-oxopentanoate aldolase(p-xylene) | Pyruvate + Propanal ⇌ 4-Hydroxy-2-oxohexanoate | cytosol_0 | 4.1.3.-, 4.1.3.39, 4.1.3.43 | fig|1030842.4.peg.550 | -
2-Hydroxy-6-oxo-7-methylocta-2,4-dienoate acylhydrolase | H2O + 2-Hydroxy-6-oxo-7-methylocta-2,4-dienoate ⇌ H+ + Oxopent-4-enoate + Isobutyrate | cytosol_0 | 3.7.1.- | fig|1030842.4.peg.3135 | -
2-hydroxymuconic semi-aldehyde (m-xylene) | Acetate + H+ + Oxopent-4-enoate ⇌ H2O + 2-Hydroxy-6-oxo-hept-2,4-dienoate | cytosol_0 | 3.7.1.- | fig|1030842.4.peg.3135 | -

Subsystem: Xylene degradation